Cardiolipin Biosynthesis CL(20:3(11Z,14Z,17Z)/20:2(11Z,14Z)/20:4(5Z,8Z,11Z,14Z)/22:6(4Z,7Z,10Z,13Z,16Z,19Z)) (SMP0329896)

Organism: Mus musculus
Category: Metabolite Pathway / Metabolic

Summary:
Cardiolipin (CL) is an important component of the inner mitochondrial membrane where it constitutes about 20% of the total lipid composition. It is essential for the optimal function of numerous enzymes that are involved in mitochondrial energy metabolism (Wikipedia). Cardiolipin biosynthesis occurs mainly in the mitochondria, but there also exists an alternative synthesis route for CDP-diacylglycerol that takes place in the endoplasmic reticulum. This second route may supplement this pathway. All membrane-localized enzymes are coloured dark green in the image. First, dihydroxyacetone phosphate (or glycerone phosphate) from glycolysis is used by the cytosolic enzyme glycerol-3-phosphate dehydrogenase [NAD(+)] to synthesize sn-glycerol 3-phosphate. Second, the mitochondrial outer membrane enzyme glycerol-3-phosphate acyltransferase esterifies an acyl-group to the sn-1 position of sn-glycerol 3-phosphate to form 1-acyl-sn-glycerol 3-phosphate (lysophosphatidic acid or LPA). Third, the enzyme 1-acyl-sn-glycerol-3-phosphate acyltransferase converts LPA into phosphatidic acid (PA or 1,2-diacyl-sn-glycerol 3-phosphate) by esterifying an acyl-group to the sn-2 position of the glycerol backbone. PA is then transferred to the inner mitochondrial membrane to continue cardiolipin synthesis. Fourth, magnesium-dependent phosphatidate cytidylyltransferase catalyzes the conversion of PA into CDP-diacylglycerol. Fifth, CDP-diacylglycerol--glycerol-3-phosphate 3-phosphatidyltransferase synthesizes phosphatidylglycerophosphate (PGP). Sixth, phosphatidylglycerophosphatase and protein-tyrosine phosphatase dephosphorylates PGP to form phosphatidylglycerol (PG). Last, cardiolipin synthase catalyzes the synthesis of cardiolipin by transferring a phosphatidyl group from a second CDP-diacylglycerol to PG. It requires a divalent metal cation cofactor.

References:
PMID 3027100, PMID 3755721, PMID 3015943, PMID 1721057, PMID 16682971, PMID 16141072